Cardiolipin Biosynthesis CL(i-14:0/i-13:0/a-15:0/i-18:0) (SMP0062017, PW062969)

Organism: Homo sapiens
Category: Metabolite Pathway / Disease

Description
Cardiolipin (CL) is an important component of the inner mitochondrial membrane where it constitutes about 20% of the total lipid composition. It is essential for the optimal function of numerous enzymes that are involved in mitochondrial energy metabolism. (Wikipedia) Cardiolipin biosynthesis occurs mainly in the mitochondria, but there also exists an alternative synthesis route for CDP-diacylglycerol that takes place in the endoplasmic reticulum. This second route may supplement this pathway. All membrane-localized enzymes are coloured dark green in the image. First, dihydroxyacetone phosphate (or glycerone phosphate) from glycolysis is used by the cytosolic enzyme glycerol-3-phosphate dehydrogenase [NAD(+)] to synthesize sn-glycerol 3-phosphate. Second, the mitochondrial outer membrane enzyme glycerol-3-phosphate acyltransferase esterifies an acyl-group to the sn-1 position of sn-glycerol 3-phosphate to form 1-acyl-sn-glycerol 3-phosphate (lysophosphatidic acid or LPA). Third, the enzyme 1-acyl-sn-glycerol-3-phosphate acyltransferase converts LPA into phosphatidic acid (PA or 1,2-diacyl-sn-glycerol 3-phosphate) by esterifying an acyl-group to the sn-2 position of the glycerol backbone. PA is then transferred to the inner mitochondrial membrane to continue cardiolipin synthesis. Fourth, magnesium-dependent phosphatidate cytidylyltransferase catalyzes the conversion of PA into CDP-diacylglycerol. Fifth, CDP-diacylglycerol--glycerol-3-phosphate 3-phosphatidyltransferase synthesizes phosphatidylglycerophosphate (PGP). Sixth, phosphatidylglycerophosphatase and protein-tyrosine phosphatase dephosphorylates PGP to form phosphatidylglycerol (PG). Last, cardiolipin synthase catalyzes the synthesis of cardiolipin by transferring a phosphatidyl group from a second CDP-diacylglycerol to PG. It requires a divalent metal cation cofactor. Newly synthesized cardiolipins undergo remodeling, a process carried out by the enzyme tafazzin. A mutated tafazzin gene disrupts this post-synthetic remodeling and causes Barth syndrome (BTHS), an X-linked human disease (PMID: 16973164). BTHS patients seem to lack acyl specificity and consequently, many potential cardiolipin species can exist (PMID: 16226238).

Proteins
Phosphatidate cytidylyltransferase 2 (CDS2, O95674); Cardiolipin synthase (CRLS1, Q9UJA2); CDP-diacylglycerol--glycerol-3-phosphate 3-phosphatidyltransferase, mitochondrial (PGS1, Q32NB8); Glycerol-3-phosphate acyltransferase 1, mitochondrial (GPAM, Q9HCL2); Glycerol-3-phosphate dehydrogenase [NAD(+)], cytoplasmic (GPD1, P21695); Phosphatidylglycerophosphatase and protein-tyrosine phosphatase 1 (PTPMT1, Q8WUK0); 1-acyl-sn-glycerol-3-phosphate acyltransferase epsilon (AGPAT5, Q9NUQ2)

Metabolites
CDP-DG(a-15:0/i-18:0); CDP-DG(i-14:0/i-13:0); CL(i-14:0/i-13:0/a-15:0/i-18:0); Coenzyme A; Cytidine monophosphate; Cytidine triphosphate; Dihydroxyacetone phosphate; Glycerol 3-phosphate; Hydrogen Ion; Isotetradecanoyl-CoA; Isotridecanoyl-CoA; LPA(i-14:0/0:0); NAD; NADH; PA(i-14:0/i-13:0); PG(i-14:0/i-13:0); PGP(i-14:0/i-13:0); Phosphate; Pyrophosphate; Water

Reactions
1. NADH + Dihydroxyacetone phosphate + Hydrogen Ion => NAD + Glycerol 3-phosphate; catalysed by Glycerol-3-phosphate dehydrogenase [NAD(+)], cytoplasmic (GPD1)
2. Isotetradecanoyl-CoA + Glycerol 3-phosphate => Coenzyme A + LPA(i-14:0/0:0); catalysed by Glycerol-3-phosphate acyltransferase 1, mitochondrial (GPAM)
3. LPA(i-14:0/0:0) + Isotridecanoyl-CoA => PA(i-14:0/i-13:0) + Coenzyme A; catalysed by 1-acyl-sn-glycerol-3-phosphate acyltransferase epsilon (AGPAT5)
4. PA(i-14:0/i-13:0) + Cytidine triphosphate => CDP-DG(i-14:0/i-13:0) + Pyrophosphate; catalysed by Phosphatidate cytidylyltransferase 2 (CDS2); EC 2.7.7.41
5. CDP-DG(i-14:0/i-13:0) + Glycerol 3-phosphate => Cytidine monophosphate + PGP(i-14:0/i-13:0); catalysed by CDP-diacylglycerol--glycerol-3-phosphate 3-phosphatidyltransferase, mitochondrial (PGS1); EC 2.7.8.5
6. Water + PGP(i-14:0/i-13:0) => PG(i-14:0/i-13:0) + Phosphate; catalysed by Phosphatidylglycerophosphatase and protein-tyrosine phosphatase 1 (PTPMT1)
7. PG(i-14:0/i-13:0) + CDP-DG(a-15:0/i-18:0) => Cytidine monophosphate + CL(i-14:0/i-13:0/a-15:0/i-18:0); catalysed by Cardiolipin synthase (CRLS1)

Linked pathways
Glycolysis via Dihydroxyacetone phosphate

References
PMID 16678169, PMID 21173190, PMID 22409430, PMID 18238778, PMID 16460752, PMID 24549054, PMID 7772607, PMID 14702039, PMID 17974005